868129.3 (emmamglass/ProbioticsAndWomensHealth): fatty acid beta-oxidation II (peroxisome)
Organism: Prevotella bivia DSM 20514
3 reactions and 2 genes.
The model file names no subsystems; reactions are grouped by the subsystem or pathway that their identifiers have in BiGG, VMH, KEGG or MetaCyc, so a group may be only a fragment of its pathway.
The model names genes by KEGG entries, such as laj:A0128_11770. These are probably homologs, not this organism's own genes.

1. Acyl-Coa Oxidase (rxn35692_c), EC 1.3.3.6
   Myristoyl-CoA + O2 → (2E)-Tetradecenoyl-CoA + H2O2  (cytosol)
   Genes: laj:A0128_11770

2. Acyl-Coa Oxidase (rxn35691_c), EC 1.3.3.6
   Palmitoyl-CoA + O2 → (2E)-Hexadecenoyl-CoA + H2O2  (cytosol)
   Genes: laj:A0128_11770

3. Acyl-Coa Oxidase (rxn35693_c), EC 1.3.3.6
   Hexanoyl-CoA + O2 → (2E)-Hexenoyl-CoA + H2O2  (cytosol)
   Genes: laj:A0128_11770 or fnu:FN1424